One subsystem of AGORA2 Streptococcus parauberis KCTC 11980BP, a genome-scale metabolic model of Streptococcus parauberis KCTC 11980BP, version 2.01: 62 reactions and 49 genes.

1. Adenylate Kinase, EC 2.7.4.3
   AMP + ATP <=> 2 ADP  (cytosol)
   Genes: 1260132.3.2050_17.peg

2. Adentylate Kinase (GTP), EC 2.7.4.10, 2.7.4.4
   AMP + GTP <=> ADP + GDP  (cytosol)
   Genes: 1260132.3.2050_17.peg

3. Adenylate Cyclase, EC 4.6.1.1
   ATP => 3,5-cyclic AMP(1-) + Diphosphate  (cytosol)
   Genes: (RJ29_RS08220 or WP_003108023.1) or (WP_003108023.1 or RJ29_RS08220)

4. Adenosine Kinase, EC 2.7.1.20, 2.7.1.74
   Adenosine + ATP => ADP + AMP + proton  (cytosol)
   Genes: RJ29_RS03705 or WP_004234645.1

5. ADPribose Diphosphatase, EC 3.6.1.13
   ADPribose + Water => AMP + 2 proton + alpha-D-Ribose 5-phosphate  (cytosol)
   Genes: RJ29_RS03540 or WP_004234683.1 or RJ29_RS09335

6. 3, 5-Bisphosphate Nucleotidase, EC 3.1.3.7, 3.1.3.97
   Water + adenosine 3,5-bismonophosphate(4-) => AMP + hydrogenphosphate  (cytosol)

7. ATPcytidine 5-Phosphotransferase, EC 2.7.1.213, 2.7.1.48
   ATP + Cytidine => ADP + CMP + proton  (cytosol)
   Genes: RJ29_RS01150 or WP_003104936.1

8. cytidine kinase (GTP), EC 2.7.1.213, 2.7.1.48
   Cytidine + GTP => CMP + GDP + proton  (cytosol)
   Genes: RJ29_RS01150 or WP_003104936.1

9. Cytidylate Kinase (CMP), EC 2.7.4.14, 2.7.4.25
   ATP + CMP <=> ADP + CDP  (cytosol)
   Genes: WP_037619840.1 or RJ29_RS04830

10. adenylate kinase (CTP)
   AMP + CTP <=> ADP + CDP  (cytosol)
   Genes: 1260132.3.2050_17.peg

11. Nucleoside-Diphosphate Kinase (ATP:CDP), EC 2.7.4.6
   ATP + CDP <=> ADP + CTP  (cytosol)
   Genes: RJ29_RS01715 or WP_003107097.1

12. ribonucleoside-triphosphate reductase (CTP), EC 1.17.4.2
   CTP + Reduced thioredoxin => dCTP + Water + Oxidized thioredoxin  (cytosol)
   Genes: RJ29_RS09675

13. adenylate kinase (dCTP)
   AMP + dCTP <=> ADP + dCDP  (cytosol)
   Genes: 1260132.3.2050_17.peg

14. Cytidylate Kinase (dCMP), EC 2.7.4.13, 2.7.4.14, 2.7.4.25
   ATP + dCMP <=> ADP + dCDP  (cytosol)
   Genes: RJ29_RS04830 or WP_037619840.1

15. Nucleoside-Diphosphate Kinase (ATP:dCDP), EC 2.7.4.6
   ATP + dCDP <=> ADP + dCTP  (cytosol)
   Genes: RJ29_RS01715 or WP_003107097.1

16. Ribonucleoside-Diphosphate Reductase (CDP), EC 1.17.4.1
   CDP + Reduced thioredoxin => dCDP + Water + Oxidized thioredoxin  (cytosol)
   Genes: RJ29_RS05900 and (RJ29_RS01115 or RJ29_RS00270) and (RJ29_RS01110 or RJ29_RS00285 or RJ29_RS00275)

17. Deoxyadenosine Deaminase, EC 3.5.4.4
   2-deoxyadenosine + Water + proton => Deoxyinosine + Ammonium  (cytosol)
   Genes: WP_004234474.1 or RJ29_RS04390

18. Deoxyadenosine Kinase, EC 2.7.1.145, 2.7.1.74, 2.7.1.76
   ATP + 2-deoxyadenosine => ADP + dAMP(2-) + proton  (cytosol)
   Genes: RJ29_RS06355 and (RJ29_RS06355 or WP_013794391.1)

19. ATP:AMP Phosphotransferase Ec:2.7.4.11
   ATP + dAMP(2-) <=> ADP + dADP  (cytosol)
   Genes: RJ29_RS09805 or WP_003106080.1

20. adenylate kinase (dATP)
   AMP + dATP <=> ADP + dADP  (cytosol)
   Genes: 1260132.3.2050_17.peg

21. guanylate kinase (GMPdATP), EC 2.7.4.8
   dATP + GMP <=> dADP + GDP  (cytosol)
   Genes: WP_003106012.1 or RJ29_RS10360

22. Nucleoside-Diphosphate Kinase (ATP:dADP), EC 2.7.4.6
   ATP + dADP <=> ADP + dATP  (cytosol)
   Genes: RJ29_RS01715 or WP_003107097.1

23. Deoxyuridine Kinase (ATP:Deoxyuridine), EC 2.7.1.145, 2.7.1.21
   ATP + Deoxyuridine => ADP + dUMP + proton  (cytosol)
   Genes: RJ29_RS08125 or WP_003108011.1

24. Thymidylate Synthase, EC 2.1.1.45
   dUMP + 5,10-Methylenetetrahydrofolate => 7,8-Dihydrofolate + dTMP  (cytosol)
   Genes: 1260132.3.1052_20.peg

25. DTMP Kinase, EC 2.7.4.12, 2.7.4.13, 2.7.4.9
   ATP + dTMP => ADP + dTDP  (cytosol)
   Genes: RJ29_RS03395 or WP_003105765.1

26. adenylate kinase (dTTP)
   AMP + dTTP <=> ADP + dTDP  (cytosol)
   Genes: 1260132.3.2050_17.peg

27. Nucleoside-Diphosphate Kinase (ATP:dTDP), EC 2.7.4.6
   ATP + dTDP <=> ADP + dTTP  (cytosol)
   Genes: RJ29_RS01715 or WP_003107097.1

28. ATP:dUMP Phosphotransferase, EC 3.2.1.18
   ATP + dUMP <=> ADP + dUDP  (cytosol)
   Genes: (RJ29_RS10360 or WP_003106012.1) or WP_003105765.1

29. adenylate kinase (dUTP)
   AMP + dUTP <=> ADP + dUDP  (cytosol)
   Genes: 1260132.3.2050_17.peg

30. Nucleoside-Diphosphate Kinase (ATP:dUDP), EC 2.7.4.6
   ATP + dUDP <=> ADP + dUTP  (cytosol)
   Genes: RJ29_RS01715 or WP_003107097.1

31. Deoxyuridine Phosphorylase, EC 2.4.2.1, 2.4.2.2, 2.4.2.3, 2.4.2.4
   Deoxyuridine + hydrogenphosphate <=> 2-Deoxy-D-ribose 1-phosphate + uracil  (cytosol)
   Genes: (RJ29_RS01885 or RJ29_RS01890) or (WP_003107047.1 or WP_003104363.1)

32. Inosine hydrolase, EC 3.2.2.8
   Water + Inosine => Hypoxanthine + D-ribose  (cytosol)
   Genes: WP_037619770.1

33. Nucleoside-Diphosphate Kinase (ATP:GDP), EC 2.7.4.6
   ATP + GDP <=> ADP + GTP  (cytosol)
   Genes: RJ29_RS01715 or WP_003107097.1

34. Nucleoside-Diphosphate Kinase (ATP:DIDP), EC 2.7.4.6
   ATP + dIDP <=> ADP + dITP(4-)  (cytosol)
   Genes: WP_003107097.1

35. Nucleoside-Diphosphate Kinase (ATP:UDP), EC 2.7.4.6
   ATP + UDP <=> ADP + UTP  (cytosol)
   Genes: 1260132.3.331_16.peg

36. CTP Synthase (NH3), EC 6.3.4.2
   ATP + Ammonium + UTP => ADP + CTP + 2 proton + hydrogenphosphate  (cytosol)
   Genes: RJ29_RS10150 or (RJ29_RS07370 or WP_003107761.1)

37. UTPcytidine 5-phosphotransferase, EC 2.7.1.48
   Cytidine + UTP => CMP + proton + UDP  (cytosol)
   Genes: RJ29_RS01150 or WP_003104936.1

38. ribonucleoside-triphosphate reductase (UTP), EC 1.17.4.2
   Reduced thioredoxin + UTP => dUTP + Water + Oxidized thioredoxin  (cytosol)
   Genes: RJ29_RS09675

39. Uridine triphosphate:AMP phosphotransferase, EC 2.7.4.10
   AMP + UTP <=> ADP + UDP  (cytosol)
   Genes: 1260132.3.2050_17.peg

40. ATP:nucleoside-phosphate phosphotransferase
   ATP + Nucleoside phosphate <=> ADP + Nucleoside diphosphate  (cytosol)
   Genes: RJ29_RS10360 or WP_003106012.1

41. Purine-Nucleoside Phosphorylase (Adenosine), EC 2.4.2.1
   Adenosine + hydrogenphosphate <=> Adenine + alpha-D-Ribose 1-phosphate  (cytosol)
   Genes: (RJ29_RS01890 or RJ29_RS01885) or (WP_003104363.1 or WP_003107047.1)

42. Purine-Nucleoside Phosphorylase (Xanthosine), EC 2.4.2.-, 2.4.2.1
   hydrogenphosphate + xanthosine <=> alpha-D-Ribose 1-phosphate + Xanthine  (cytosol)
   Genes: (RJ29_RS01885 or RJ29_RS01890) or (WP_003104363.1 or WP_003107047.1)

43. Ribonucleoside-Diphosphate Reductase (ADP), EC 1.17.4.1
   ADP + Reduced thioredoxin => dADP + Water + Oxidized thioredoxin  (cytosol)
   Genes: (RJ29_RS01110 or RJ29_RS00275 or RJ29_RS00285) and RJ29_RS05900 and (RJ29_RS00270 or RJ29_RS01115)

44. Ribonucleoside-Diphosphate Reductase (GDP), EC 1.17.4.1
   GDP + Reduced thioredoxin => dGDP + Water + Oxidized thioredoxin  (cytosol)
   Genes: (RJ29_RS00270 or RJ29_RS01115) and RJ29_RS05900 and (RJ29_RS01110 or RJ29_RS00285 or RJ29_RS00275)

45. adenylate kinase (dGTP)
   AMP + dGTP <=> ADP + dGDP  (cytosol)
   Genes: 1260132.3.2050_17.peg

46. Deoxyguanylate Kinase (dGMP:ATP), EC 2.7.4.12, 2.7.4.13, 2.7.4.8
   ATP + dGMP <=> ADP + dGDP  (cytosol)
   Genes: (WP_003106012.1 or RJ29_RS10360) or (WP_003106012.1 or RJ29_RS10360)

47. Nucleoside-Diphosphate Kinase (ATP:dGDP), EC 2.7.4.6
   ATP + dGDP <=> ADP + dGTP  (cytosol)
   Genes: RJ29_RS01715 or WP_003107097.1

48. Nucleoside triphosphate tripolyhydrolase, EC 3.1.5.1
   dGTP + Water => Deoxyguanosine + triphosphate(5-)  (cytosol)
   Genes: RJ29_RS04195 or WP_004234534.1

49. ATP:Deoxyguanosine 5-Phosphotransferase, EC 2.7.1.113
   ATP + Deoxyguanosine => ADP + dGMP + proton  (cytosol)
   Genes: ((RJ29_RS06355 or WP_013794391.1) and RJ29_RS06355) or RJ29_RS06355

50. adenylate kinase (Inorganic triphosphate), EC 2.7.4.3
   AMP + triphosphate(5-) <=> ADP + Diphosphate  (cytosol)
   Genes: WP_003106080.1 or RJ29_RS09805

51. Ribonucleoside-Diphosphate Reductase (UDP), EC 1.17.4.1
   Reduced thioredoxin + UDP => dUDP + Water + Oxidized thioredoxin  (cytosol)
   Genes: (RJ29_RS00275 or RJ29_RS00285 or RJ29_RS01110) and RJ29_RS05900 and (RJ29_RS01115 or RJ29_RS00270)

52. ribonucleoside-triphosphate reductase (ATP), EC 1.17.4.2
   ATP + Reduced thioredoxin => dATP + Water + Oxidized thioredoxin  (cytosol)
   Genes: RJ29_RS09675

53. ribonucleoside-triphosphate reductase (GTP), EC 1.17.4.2
   GTP + Reduced thioredoxin => dGTP + Water + Oxidized thioredoxin  (cytosol)
   Genes: RJ29_RS09675

54. Thymidine Kinase (ATP:Thymidine), EC 2.7.1.145, 2.7.1.21
   ATP + Thymidine => ADP + dTMP + proton  (cytosol)
   Genes: WP_003108011.1 or RJ29_RS08125

55. UMP Kinase, EC 2.7.4.14, 2.7.4.22, 2.7.4.4
   ATP + UMP <=> ADP + UDP  (cytosol)
   Genes: (RJ29_RS09805 or WP_003106080.1) or (WP_003106012.1 or RJ29_RS10360)

56. Adenylosuccinate Synthase, EC 6.3.4.4
   L-aspartate + GTP + IMP => N6-(1,2-Dicarboxyethyl)-AMP + GDP + 2 proton + hydrogenphosphate  (cytosol)
   Genes: 1260132.3.1304.peg

57. ITPcytidine 5-phosphotransferase, EC 2.7.4.14
   Cytidine + ITP(3-) => CMP + proton + IDP(3-)  (cytosol)
   Genes: RJ29_RS04830 or WP_037619840.1

58. Nucleoside-Diphosphate Kinase (ATP:IDP), EC 2.7.4.6
   ATP + IDP(3-) <=> ADP + ITP(3-)  (cytosol)
   Genes: RJ29_RS01715 or WP_003107097.1

59. Guanylate Kinase (GMP:ATP), EC 2.7.4.8
   ATP + GMP <=> ADP + GDP  (cytosol)
   Genes: (RJ29_RS10360 or WP_003106012.1) or (RJ29_RS10360 or WP_003106012.1)

60. GMP Reductase, EC 1.7.1.7
   GMP + 2 proton + Nicotinamide adenine dinucleotide phosphate - reduced => IMP + Nicotinamide adenine dinucleotide phosphate + Ammonium  (cytosol)
   Genes: 1260132.3.1692.peg

61. IMP Dehydrogenase, EC 1.1.1.205
   Water + IMP + Nicotinamide adenine dinucleotide => proton + Nicotinamide adenine dinucleotide - reduced + Xanthosine 5-phosphate  (cytosol)
   Genes: 1260132.3.1646_19.peg

62. GMP Synthase, EC 6.3.5.2
   ATP + L-glutamine + Water + Xanthosine 5-phosphate => AMP + L-glutamate + GMP + 2 proton + Diphosphate  (cytosol)
   Genes: 1260132.3.1923_17.peg

Subsystem: Nucleotide interconversion